NL_bin_34_pep (JianfengLiu1/Biohydrogen_GEMs_iMeta): One carbon pool by folate
Organism: an organism or community that the file does not name
3 reactions and 3 genes.
The model file names no subsystems; reactions are grouped by the subsystem or pathway that their identifiers have in BiGG, VMH, KEGG or MetaCyc, so a group may be only a fragment of its pathway.

1. FGFT_1
   N1-(5-Phospho-D-ribosyl)glycinamide + H2O + 5,10-Methenyltetrahydrofolate → N2-Formyl-N1-(5-phospho-D-ribosyl)glycinamide + 2 H+ + 5,6,7,8-Tetrahydrofolate  (cytosol)
   Genes: NL_bin_34_GM002018

2. Glycine cleavage complex, EC 2.1.2.10
   S Aminomethyldihydrolipoylprotein CH6NS2X + 5,6,7,8-Tetrahydrofolate → Dihydrolipolprotein H2S2X + 5,10-Methylenetetrahydrofolate + Ammonium  (cytosol)
   Genes: NL_bin_34_GM000971

3. MRF
   Reduced ferredoxin + 3 H+ + 5,10-Methylenetetrahydrofolate → 5-Methyltetrahydrofolate + Oxidized ferredoxin  (cytosol)
   Genes: NL_bin_34_GM000567

Genes: NL_bin_34_GM002018, NL_bin_34_GM000971, NL_bin_34_GM000567